Path2Models BMID000000142613: Phenylalanine metabolism
Organism: Bacillus subtilis subsp. subtilis str. BAB-1
8 reactions and 7 genes.
The model assigns no subsystems; reactions are grouped by the KEGG pathway of their KEGG reaction, so a group may be only a fragment of its pathway. Arrows are two-way because the pipeline did not curate directions.

1. Phenethylamine:oxygen oxidoreductase (deaminating) (MNXR4149_i), EC 1.4.3.21, 1.4.3.22, 1.4.3.4, 1.4.3.6
   H2O + dioxygen + phenylethylamine <=> NH4(+) + hydrogen peroxide + phenylacetaldehyde  (intracellular)
   Genes: I653_09845

2. D-phenylalanine:acceptor oxidoreductase (deaminating) (MNXR59246_i), EC 1.4.99.1
   H2O + D-phenylalanine zwitterion + an oxidized electron acceptor <=> NH4(+) + keto-phenylpyruvate + AH2  (intracellular)
   Genes: I653_15740

3. L-phenylalanine:NAD+ oxidoreductase (deaminating) (MNXR7121_i), EC 1.4.1.20, 1.4.1.9
   H2O + NAD(+) + L-phenylalanine <=> H(+) + NADH(2-) + NH4(+) + keto-phenylpyruvate  (intracellular)
   Genes: I653_04825 or I653_10665 or I653_10790

4. (S)-3-hydroxyacyl-CoA:NAD+ oxidoreductase (MNXR60328_i), EC 1.1.1.157, 1.1.1.35
   H(+) + NADH(2-) + 3-oxoadipyl-CoA(5-) <=> 3-hydroxyadipyl-CoA + NAD(+)  (intracellular)
   Genes: I653_11590

5. L-Phenylalanine:oxygen oxidoreductase (deaminating) (MNXR10200_i), EC 1.4.3.2
   H2O + dioxygen + L-phenylalanine <=> NH4(+) + keto-phenylpyruvate + hydrogen peroxide  (intracellular)
   Genes: I653_04825 or I653_10665 or I653_10790

6. L-Phenylalanine:2-oxoglutarate aminotransferase (MNXR32168_i), EC 2.6.1.1, 2.6.1.24, 2.6.1.42, 2.6.1.5, 2.6.1.57, 2.6.1.58, 2.6.1.60, 2.6.1.7, 2.6.1.9
   2-oxoglutarate + L-phenylalanine <=> keto-phenylpyruvate + L-glutamate  (intracellular)
   Genes: I653_10790 or I653_04825 or I653_10665

7. D-Phenylalanine:2-oxoglutarate aminotransferase (MNXR14849_i), EC 2.6.1.21
   2-oxoglutarate + D-phenylalanine zwitterion <=> keto-phenylpyruvate + D-glutamate  (intracellular)
   Genes: I653_04870

8. L-phenylalanine:pyruvate aminotransferase (MNXR8072_i), EC 2.6.1.58
   pyruvate + L-phenylalanine <=> keto-phenylpyruvate + L-alanine zwitterion  (intracellular)
   Genes: I653_04825 or I653_10665 or I653_10790